4-aminobutanoate degradation V in an organism or community that the file does not name
Subsystem of filtered-Reactions.tbl (DriesClose/Validation-PaRMMoSaHN), a genome-scale metabolic model of an organism or community that the file does not name. It holds 11 reactions and 17 genes.

- 2-Oxoglutarate + beta-Alanine <=> L-Glutamate + 3-Oxopropanoate in the cytosol. beta-alanine:2-oxoglutarate aminotransferase (EC 2.6.1.19), encoded by HFBJIN_10025 or HFBJIN_22345.
- 2-Oxoglutarate + GABA <=> L-Glutamate + 4-Oxobutanoate in the cytosol. 4-Aminobutanoate:2-oxoglutarate aminotransferase (EC 2.6.1.19), encoded by HFBJIN_22345.
- NAD + 4-Hydroxybutanoate <=> H+ + NADH + 4-Oxobutanoate in the cytosol. 4-Hydroxybutanoate:NAD+ oxidoreductase (EC 1.1.1.61), encoded by HFBJIN_25255.
- 4-Hydroxybutyryl-CoA => H2O + 3-Butenoyl-CoA in the cytosol. 4-hydroxybutanoyl-CoA hydro-lyase (EC 4.2.1.120), encoded by HFBJIN_10925.
- 4-Hydroxybutyryl-CoA => H2O + Crotonyl-CoA in the cytosol. 4-hydroxybutanoyl-CoA dehydratase (EC 4.2.1.120), encoded by HFBJIN_10925.
- 2 NADH + Crotonyl-CoA + 2 Oxidizedferredoxin => 2 NAD + Butyryl-CoA + 2 Reducedferredoxin in the cytosol. Butyryl-CoA dehydrogenase (Etf complex) (EC 1.3.1.109), encoded by HFBJIN_01670 or HFBJIN_01735 or HFBJIN_10570 or HFBJIN_14935.
- Acetate + Butyryl-CoA <=> Acetyl-CoA + Butyrate in the cytosol. Butanoyl-CoA:acetate CoA-transferase (EC 2.8.3.1, 2.8.3.8), encoded by (HFBJIN_10585 or HFBJIN_13685 or HFBJIN_17070 or HFBJIN_17395 or HFBJIN_19550 or HFBJIN_23095) and (HFBJIN_13680 or HFBJIN_15120 or HFBJIN_19625).
- Acetoacetyl-CoA + Acetate <=> Acetyl-CoA + Acetoacetate in the cytosol. Acetoacetyl-CoA:acetate CoA-transferase (EC 2.8.3.1, 2.8.3.8), encoded by (HFBJIN_10585 or HFBJIN_13685 or HFBJIN_17070 or HFBJIN_17395 or HFBJIN_19550 or HFBJIN_23095) and (HFBJIN_13680 or HFBJIN_15120 or HFBJIN_19625).
- H+ + Acetyl-CoA + 3-Hydroxy-5-oxohexanoate <=> Acetate + 3-Hydroxy-5-oxohexanoyl-CoA in the cytosol. 3-hydroxy-5-oxohexanoyl-CoA:acetate CoA-transferase (EC 2.8.3.1, 2.8.3.8), encoded by (HFBJIN_10585 or HFBJIN_13685 or HFBJIN_17070 or HFBJIN_17395 or HFBJIN_19550 or HFBJIN_23095) and (HFBJIN_13680 or HFBJIN_15120 or HFBJIN_19625).
- Acetate + Acyl-CoA => H+ + Acetyl-CoA + Alkanate in the cytosol. Acyl-CoA:acetate CoA-transferase (EC 2.8.3.1, 2.8.3.8), encoded by (HFBJIN_10585 or HFBJIN_13685 or HFBJIN_17070 or HFBJIN_17395 or HFBJIN_19550 or HFBJIN_23095) and (HFBJIN_13680 or HFBJIN_15120 or HFBJIN_19625).
- Acetyl-CoA + Hexanoate <=> Acetate + Hexanoyl-CoA in the cytosol. Acetyl-CoA:hexanoate-CoA transferase (EC 2.8.3.1, 2.8.3.8), encoded by (HFBJIN_10585 or HFBJIN_13685 or HFBJIN_17070 or HFBJIN_17395 or HFBJIN_19550 or HFBJIN_23095) and (HFBJIN_13680 or HFBJIN_15120 or HFBJIN_19625).

Genes: HFBJIN_10025, HFBJIN_22345, HFBJIN_10585, HFBJIN_13685, HFBJIN_17070, HFBJIN_17395, HFBJIN_19550, HFBJIN_23095, HFBJIN_13680, HFBJIN_15120, HFBJIN_19625, HFBJIN_25255, HFBJIN_10925, HFBJIN_01670, HFBJIN_01735, HFBJIN_10570, HFBJIN_14935